ROS detoxification in Enterococcus faecalis D32
Subsystem of AGORA2 Enterococcus faecalis D32, a genome-scale metabolic model of Enterococcus faecalis D32, version 2.01. It holds 3 reactions and 7 genes.

1. Superoxide Dismutase, EC 1.15.1.1
   2 H+ + 2 superoxide => Hydrogen peroxide + O2  (cytosol)
   Genes: EFD32_RS02145 or WP_002361201.1

2. hydrogen peroxide reductase (thioredoxin), EC 1.11.1.7
   Hydrogen peroxide + Reduced thioredoxin => 2 H2O + Oxidized thioredoxin  (cytosol)
   Genes: EFD32_RS06405 or WP_002365483.1 or WP_002361283.1

3. Hydrogen-Peroxide:Hydrogen-Peroxide Oxidoreductase Ec:1.11.1.6
   2 Hydrogen peroxide => 2 H2O + O2  (cytosol)
   Genes: (EFD32_RS07005 or WP_002365671.1) or (EFD32_RS07005 or WP_002365671.1)

Genes: EFD32_RS02145, WP_002361201.1, EFD32_RS06405, WP_002365483.1, WP_002361283.1, EFD32_RS07005, WP_002365671.1